A KEGG organism pathway
Organism: Yersinia enterocolitica subsp. palearctica 105.5R(r) (serotype:O:9) (Prokaryotes > Bacteria > Enterobacteria > Yersinia)
Genes are placed on KEGG's reference pathway by orthology. The organism may not use every step.

## Reaction sequence 1
1. L-Aspartate => Iminoaspartate. L-Aspartate + Oxygen <=> Iminoaspartate + Hydrogen peroxide (R00481, EC 1.4.3.16). Catalysed by L-aspartate oxidase: YE105_C3079.
2. Iminoaspartate => Quinolinate. Quinolinate + 2 H2O + Orthophosphate <=> Iminoaspartate + Glycerone phosphate (R04292, EC 2.5.1.72). Catalysed by quinolinate synthase: YE105_C1310.
3. Quinolinate => Nicotinate D-ribonucleotide. Nicotinate D-ribonucleotide + Diphosphate + CO2 <=> Quinolinate + 5-Phospho-alpha-D-ribose 1-diphosphate (R03348, EC 2.4.2.19). Catalysed by nicotinate-nucleotide pyrophosphorylase (carboxylating): YE105_C0808.
4. Nicotinate D-ribonucleotide <=> Deamino-NAD+. ATP + Nicotinate D-ribonucleotide <=> Diphosphate + Deamino-NAD+ (R03005, EC 2.7.7.1, 2.7.7.18). Catalysed by nicotinate-nucleotide adenylyltransferase: YE105_C1238; HTH-type transcriptional regulator, transcriptional repressor of NAD biosynthesis genes: YE105_C0591.
5. Deamino-NAD+ => NAD+. ATP + Deamino-NAD+ + L-Glutamine + H2O <=> AMP + Diphosphate + NAD+ + L-Glutamate (R00257, EC 6.3.5.1). Catalysed by NAD+ synthase (glutamine-hydrolysing): YE105_C3052.

## Further reactions
  Succinate semialdehyde => Succinate. Succinate semialdehyde + NAD+ + H2O <=> Succinate + NADH + H+ (R00713, EC 1.2.1.16). Catalysed by succinate-semialdehyde dehydrogenase / glutarate-semialdehyde dehydrogenase: YE105_C3503.
  Succinate semialdehyde => Succinate. Succinate semialdehyde + NADP+ + H2O <=> Succinate + NADPH + H+ (R00714, EC 1.2.1.16, 1.2.1.79). Catalysed by succinate-semialdehyde dehydrogenase / glutarate-semialdehyde dehydrogenase: YE105_C3503.
  Nicotinate D-ribonucleotide <=> Nicotinate. Nicotinate D-ribonucleotide + Diphosphate + ADP + Orthophosphate <=> Nicotinate + 5-Phospho-alpha-D-ribose 1-diphosphate + ATP + H2O + H+ (R01724, EC 6.3.4.21). Catalysed by nicotinate phosphoribosyltransferase: YE105_C2561.
  Nicotinate D-ribonucleotide => Nicotinate D-ribonucleoside. Nicotinate D-ribonucleotide + H2O <=> Nicotinate D-ribonucleoside + Orthophosphate (R03346, EC 3.1.3.5). Catalysed by 5'-nucleotidase: YE105_C1255; 5'/3'-nucleotidase: YE105_C0738; 5'-nucleotidase / UDP-sugar diphosphatase: YE105_C1187.
  Nicotinate D-ribonucleoside <=> Nicotinate. Nicotinate D-ribonucleoside + Orthophosphate <=> Nicotinate + alpha-D-Ribose 1-phosphate + H+ (R02295, EC 2.4.2.1). Catalysed by purine-nucleoside phosphorylase: YE105_C0587.
  Deamino-NAD+ => Nicotinate D-ribonucleotide. Deamino-NAD+ + H2O <=> AMP + Nicotinate D-ribonucleotide (R03004, EC 3.6.1.22, 3.6.1.9). Catalysed by NAD+ diphosphatase: YE105_C0297; nucleoside triphosphate diphosphatase: YE105_C0860.
  Nicotinamide => Nicotinate. Nicotinamide + H2O <=> Nicotinate + Ammonia (R01268, EC 3.5.1.19). Catalysed by nicotinamidase/pyrazinamidase: YE105_C2300.
  NAD+ => Nicotinamide D-ribonucleotide. NAD+ + H2O <=> AMP + Nicotinamide D-ribonucleotide (R00103, EC 3.6.1.22, 3.6.1.9). Catalysed by NAD+ diphosphatase: YE105_C0297; nucleoside triphosphate diphosphatase: YE105_C0860.
  Nicotinamide D-ribonucleotide <=> NAD+. ATP + Nicotinamide D-ribonucleotide <=> Diphosphate + NAD+ (R00137, EC 2.7.7.1, 2.7.7.18). Catalysed by nicotinate-nucleotide adenylyltransferase: YE105_C1238; HTH-type transcriptional regulator, transcriptional repressor of NAD biosynthesis genes: YE105_C0591.
  NAD+ => NADP+. ATP + NAD+ <=> ADP + NADP+ (R00104, EC 2.7.1.23). Catalysed by NAD+ kinase: YE105_C3088.
  NAD+ <=> NADP+. NADPH + NAD+ <=> NADP+ + NADH (R00112, EC 1.6.1.1). Catalysed by NAD(P) transhydrogenase: YE105_C0133.
  NAD+ => Nicotinamide. NAD+ + Histone N6-acetyl-L-lysine + H2O <=> Nicotinamide + Histone-L-lysine + O-Acetyl-ADP-ribose + H+ (R10633, EC 2.3.1.286). Catalysed by NAD-dependent protein deacetylase/lipoamidase: YE105_C2456.
  NAD+ => Nicotinamide. NAD+ + Protein N6-acetyl-L-lysine + H2O <=> Nicotinamide + Protein lysine + O-Acetyl-ADP-ribose + H+ (R10634, EC 2.3.1.286). Catalysed by NAD-dependent protein deacetylase/lipoamidase: YE105_C2456.
  NAD+ <=> NADP+. NADPH + NAD+ + H+ <=> NADP+ + NADH + H+ (R13176, EC 7.1.1.1). Catalysed by proton-translocating NAD(P)+ transhydrogenase subunit alpha: YE105_C2106; proton-translocating NAD(P)+ transhydrogenase subunit beta: YE105_C2107.
  Nicotinamide D-ribonucleotide => Nicotinate D-ribonucleotide. Nicotinamide D-ribonucleotide + H2O <=> Nicotinate D-ribonucleotide + Ammonia (R02322, EC 3.5.1.42). Catalysed by nicotinamide-nucleotide amidase: YE105_C0683.
  Nicotinamide D-ribonucleotide => Nicotinamide-beta-riboside. Nicotinamide D-ribonucleotide + H2O <=> Nicotinamide-beta-riboside + Orthophosphate (R02323, EC 3.1.3.5). Catalysed by 5'-nucleotidase: YE105_C1255; 5'/3'-nucleotidase: YE105_C0738; 5'-nucleotidase / UDP-sugar diphosphatase: YE105_C1187.
  Nicotinamide-beta-riboside <=> Nicotinamide. Nicotinamide-beta-riboside + Orthophosphate <=> Nicotinamide + alpha-D-Ribose 1-phosphate (R02294, EC 2.4.2.1). Catalysed by purine-nucleoside phosphorylase: YE105_C0587.
  Nicotinamide-beta-riboside => Nicotinamide D-ribonucleotide. ATP + Nicotinamide-beta-riboside <=> ADP + Nicotinamide D-ribonucleotide (R02324, EC 2.7.1.22). Catalysed by HTH-type transcriptional regulator, transcriptional repressor of NAD biosynthesis genes: YE105_C0591.

This pathway is Nicotinate and nicotinamide metabolism - Yersinia enterocolitica subsp. palearctica 105.5R(r) (serotype:O:9).
KEGG pathway yep00760
Class: Metabolism > Metabolism of cofactors and vitamins

## Modules complete in this genome
  NAD biosynthesis, aspartate => quinolinate => NAD (M00115)
